One subsystem of AGORA2 Escherichia coli B7A, a genome-scale metabolic model of Escherichia coli B7A, version 2.01: 3 reactions and 3 genes.

1. 3-Hydroxy-OPC4-CoA :NAD+ Oxidoreductase
   3-Hydroxy-OPC4-CoA + NAD+ <=> 3-Oxo-OPC4-CoA + H+ + NADH  (cytosol)
   Genes: L960_RS23250 or L960_RS03630 or L960_RS14930

2. 3-Hydroxy-OPC6-CoA:NAD+ Oxidoreductase
   3-Hydroxy-OPC6-CoA + NAD+ <=> 3-Oxo-OPC6-CoA + H+ + NADH  (cytosol)
   Genes: L960_RS14930 or L960_RS03630 or L960_RS23250

3. 3-Hydroxy-OPC8-CoA:NAD+ Oxidoreductase
   3-Hydroxy-OPC8-CoA + NAD+ <=> 3-Oxo-OPC8-CoA + H+ + NADH  (cytosol)
   Genes: L960_RS14930 or L960_RS23250 or L960_RS03630

Genes: L960_RS23250, L960_RS03630, L960_RS14930

Subsystem: Fatty acid biosynthesis